One subsystem of Path2Models BMID000000141870, a genome-scale metabolic model of Bacillus cellulosilyticus (strain ATCC 21833 / DSM 2522 / FERM P-1141 / JCM 9156 / N-4): 28 reactions and 38 genes.
The model assigns no subsystems; reactions are grouped by the KEGG pathway of their KEGG reaction, so a group may be only a fragment of its pathway. Arrows are two-way because the pipeline did not curate directions.

- H2O + cis-aconitate(3-) <=> isocitrate(3-) in the intracellular. isocitrate hydro-lyase (cis-aconitate-forming) (EC 4.2.1.3), encoded by Bcell_2140.
- H2O + cis-aconitate(3-) <=> citrate in the intracellular. citrate hydro-lyase (cis-aconitate-forming) (EC 4.2.1.3, 4.2.1.4), encoded by Bcell_2140 or MetaCyc_GHTT_2216_MONOMER.
- H2O + acetyl-CoA(4-) + oxaloacetate <=> H(+) + CoA + citrate in the intracellular. acetyl-CoA:oxaloacetate C-acetyltransferase (thioester-hydrolysing) (EC 2.3.3.1, 2.3.3.3, 4.1.3.7), encoded by Bcell_3220 or MetaCyc_GHTT_3308_MONOMER.
- CoA + acetoacetyl-CoA(4-) <=> 2 acetyl-CoA(4-) in the intracellular. Acetyl-CoA:acetyl-CoA C-acetyltransferase (EC 2.3.1.16, 2.3.1.9), encoded by Bcell_4117.
- H(+) + L-glutamine zwitterion + ADP + phosphate <=> NH4(+) + ATP + L-glutamate in the intracellular. L-Glutamate:ammonia ligase (ADP-forming) (EC 6.3.1.2), encoded by Bcell_2407 or Bcell_2796 or MetaCyc_GHTT_2488_MONOMER or MetaCyc_GHTT_2882_MONOMER.
- 2 H(+) + 2 reduced ferredoxin + 2-oxoglutarate + L-glutamine zwitterion <=> 2 oxidized ferredoxin + 2 L-glutamate in the intracellular. L-glutamate:ferredoxin oxidoreductase (transaminating) (EC 1.4.7.1), encoded by MetaCyc_GHTT_1030_MONOMER.
- formate + L-glutamate <=> N-formyl-L-glutamate(2-) + H2O in the intracellular. N-Formyl-L-glutamate amidohydrolase (EC 3.5.1.68), encoded by MetaCyc_GHTT_2367_MONOMER.
- glycine + (6S)-5,6,7,8-tetrahydrofolate + NAD(+) <=> NADH(2-) + CO(2) + NH4(+) + (6R)-5,10-methylenetetrahydrofolate in the intracellular. glycine synthase (EC 1.4.4.2, 1.8.1.4, 2.1.2.10), encoded by Bcell_3445 or Bcell_1686 or MetaCyc_GHTT_2749_MONOMER.
- H(+) + CO(2) + ferrocytochrome b1 <=> formate + ferricytochrome b1 in the intracellular. Formate:ferricytochrome-b1 oxidoreductase (EC 1.2.2.1), encoded by MetaCyc_GHTT_3020_MONOMER.
- H(+) + L-kynurenine zwitterion + formate <=> N-formyl-L-kynurenine zwitterion + H2O in the intracellular. N-Formyl-L-kynurenine amidohydrolase (EC 3.5.1.9), encoded by Bcell_3668.
- H2O + 10-formyltetrahydrofolate(2-) <=> H(+) + formate + (6S)-5,6,7,8-tetrahydrofolate in the intracellular. 10-Formyltetrahydrofolate amidohydrolase (EC 3.5.1.10), encoded by Bcell_3770 or MetaCyc_GHTT_3880_MONOMER.
- formate + NAD(+) <=> NADH(2-) + CO(2) in the intracellular. Formate:NAD+ oxidoreductase (EC 1.2.1.2), encoded by MetaCyc_GHTT_3020_MONOMER.
- H(+) + NADH(2-) + oxaloacetate <=> NAD(+) + (S)-malate in the intracellular. (S)-malate:NAD+ oxidoreductase (EC 1.1.1.299, 1.1.1.37, 1.1.1.38), encoded by Bcell_3218 or MetaCyc_GHTT_3306_MONOMER or MetaCyc_GHTT_4362_MONOMER.
- H(+) + NADH(2-) + glyoxylate <=> glycolate + NAD(+) in the intracellular. Glycolate:NAD+ oxidoreductase (EC 1.1.1.26, 1.1.1.29, 1.1.1.79), encoded by Bcell_1349 or MetaCyc_GHTT_1414_MONOMER.
- H2O + 2-phosphonatoglycolate(3-) <=> glycolate + phosphate in the intracellular. 2-Phosphoglycolate phosphohydrolase (EC 3.1.3.18), encoded by Bcell_0632.
- H(+) + NADPH + glyoxylate <=> glycolate + NADP(+) in the intracellular. glycolate:NADP+ oxidoreductase (EC 1.1.1.26, 1.1.1.79), encoded by Bcell_1349.
- hydrogen peroxide + glyoxylate <=> glycolate + dioxygen in the intracellular. Glycolate:oxygen 2-oxidoreductase (EC 1.1.3.-, 1.1.3.15), encoded by Bcell_1349.
- AH2 + glyoxylate <=> glycolate + an oxidized electron acceptor in the intracellular. glycolate:acceptor 2-oxidoreductase (EC 1.1.99.14), encoded by Bcell_1349.
- 2 H2O + dioxygen <=> 2 hydrogen peroxide in the intracellular. hydrogen-peroxide:hydrogen-peroxide oxidoreductase (EC 1.11.1.21, 1.11.1.6), encoded by Bcell_0008 or MetaCyc_GHTT_513_MONOMER or MetaCyc_GHTT_8_MONOMER or MetaCyc_GHTT_312_MONOMER.
- H(+) + 3-hydroxypyruvate + NADPH <=> D-glycerate + NADP(+) in the intracellular. D-Glycerate:NADP+ 2-oxidoreductase (EC 1.1.1.79, 1.1.1.81, 1.1.1.92), encoded by Bcell_1349.
- H(+) + 3-phospho-D-glycerate + ADP <=> D-glycerate + ATP in the intracellular. ATP:(R)-glycerate 3-phosphotransferase (EC 2.7.1.31), encoded by Bcell_1350 or MetaCyc_GHTT_1415_MONOMER.
- H(+) + NADH(2-) + 3-hydroxypyruvate <=> D-glycerate + NAD(+) in the intracellular. D-Glycerate:NAD+ 2-oxidoreductase (EC 1.1.1.26, 1.1.1.29, 1.1.1.79, 1.1.1.81), encoded by Bcell_1349.
- (6R)-5,10-methylenetetrahydrofolate + H2O + glycine <=> L-serine + (6S)-5,6,7,8-tetrahydrofolate in the intracellular. 5,10-Methylenetetrahydrofolate:glycine hydroxymethyltransferase (EC 2.1.2.1), encoded by Bcell_4082 or Bcell_1686 or MetaCyc_GHTT_4192_MONOMER.
- L-serine + glyoxylate <=> glycine + 3-hydroxypyruvate in the intracellular. L-Serine:glyoxylate aminotransferase (EC 2.6.1.45), encoded by Bcell_4082.
- succinyl-CoA(5-) <=> (R)-methylmalonyl-CoA(5-) in the intracellular. (R)-Methylmalonyl-CoA CoA-carbonylmutase (EC 5.4.99.2), encoded by Bcell_1744 or Bcell_1745 or Bcell_4112.
- H(+) + (S)-methylmalonyl-CoA(5-) + ADP + phosphate <=> ATP + bicarbonate + propionyl-CoA(4-) in the intracellular. Propanoyl-CoA:carbon-dioxide ligase (ADP-forming) (EC 6.4.1.3), encoded by Bcell_1746.
- pyruvate + glyoxylate <=> 4-hydroxy-2-oxoglutarate(2-) in the intracellular. 4-hydroxy-2-oxoglutarate glyoxylate-lyase (pyruvate-forming) (EC 4.1.1.3, 4.1.2.14, 4.1.3.16), encoded by Bcell_3750 or MetaCyc_GHTT_3860_MONOMER.
- H2O + crotonoyl-CoA(4-) <=> (R)-3-hydroxybutanoyl-CoA(4-) in the intracellular. (3R)-3-Hydroxybutanoyl-CoA hydro-lyase (EC 1.1.1.36, 4.2.1.55), no gene assigned.

Subsystem: Glyoxylate and dicarboxylate metabolism